One subsystem of L_lactis_NZ9000 (DriesClose/Validation-PaRMMoSaHN), a genome-scale metabolic model of an organism or community that the file does not name: 7 reactions and 1 gene.

1. Acetamide amidohydrolase, EC 3.5.1.4
   H2O + Acetamide -> NH3 + Acetate  (cytosol)
   Genes: KDHFCO_00935

2. 2-phenylacetamide amidohydrolase, EC 3.5.1.4
   H2O + H+ + 2-Phenylacetamide -> NH3 + PACT  (cytosol)
   Genes: KDHFCO_00935

3. Indole-3-acetamide amidohydrolase, EC 3.5.1.4
   H2O + Indole-3-acetamide -> NH3 + Indoleacetate  (cytosol)
   Genes: KDHFCO_00935

4. 4-Guanidinobutanamide amidohydrolase, EC 3.5.1.4
   H2O + 4-Guanidinobutanamide -> NH3 + 4-Guanidinobutanoate  (cytosol)
   Genes: KDHFCO_00935

5. AMID5, EC 3.5.1.4
   H2O + Acrylamide -> NH3 + Acrylate  (cytosol)
   Genes: KDHFCO_00935

6. Acylamide aminohydrolase, EC 3.5.1.4
   H2O + Benzamide -> NH3 + Benzoate  (cytosol)
   Genes: KDHFCO_00935

7. Monocarboxylic acid amide amidohydrolase, EC 3.5.1.4
   H2O + Monocarboxylic acid amide -> NH3 + Carboxylic acid  (cytosol)
   Genes: KDHFCO_00935

Subsystem: L-arginine degradation X (arginine monooxygenase pathway)